map01230 in an organism or community that the file does not name
Subsystem of A1 (SystemsBioinformatics/pub-data), a genome-scale metabolic model of an organism or community that the file does not name. It holds 71 reactions and 68 genes.

reaction | equation | compartment | EC | gene rule | PMID
P5CR: Pyrroline-5-carboxylate reductase | 1-Pyrroline-5-carboxylate + NADPH + 2 H+ → L-Proline + NADP+ | cytosol | 1.5.1.2 | BP1280 | -
METS: Methionine synthase | 5-Methyltetrahydrofolate + L-Homocysteine → H+ + L-Methionine + 5,6,7,8-Tetrahydrofolate | cytosol | 2.1.1.13 | (BP2543) or (BP3594) | -
METAT: Methionine adenosyltransferase | H2O + ATP C10H12N5O13P3 + L-Methionine → Phosphate + Diphosphate + S-Adenosyl-L-methionine | cytosol | 2.5.1.6 | BP3071 | -
GHMT2r: Glycine hydroxymethyltransferase, reversible | 5,6,7,8-Tetrahydrofolate + L-Serine ⇌ H2O + 5,10-Methylenetetrahydrofolate + Glycine | cytosol | 2.1.2.1 | BP2952 | -
ICDHyr: Isocitrate dehydrogenase (NADP) | NADP+ + Isocitrate ⇌ CO2 + 2-Oxoglutarate + NADPH | cytosol | 1.1.1.42 | BP2488 | -
ACOTA: Acetylornithine transaminase | 2-Oxoglutarate + N2-Acetyl-L-ornithine ⇌ L-Glutamate + N-Acetyl-L-glutamate 5-semialdehyde | cytosol | 2.6.1.11 | (BP1977) or (BP0451) | -
AGPR: N-acetyl-g-glutamyl-phosphate reductase | NADP+ + Phosphate + N-Acetyl-L-glutamate 5-semialdehyde ⇌ H+ + NADPH + N-Acetyl-L-glutamyl 5-phosphate | cytosol | 1.2.1.38 | BP2960 | -
LEUTAi: Leucine transaminase (irreversible) | 4-Methyl-2-oxopentanoate + L-Glutamate → L-Leucine + 2-Oxoglutarate | cytosol | 2.6.1.42, 2.6.1.6, 2.6.1.67 | (BP2858) or (BP3398) | -
GLUSy: Glutamate synthase (NADPH) | H+ + L-Glutamine + NADPH + 2-Oxoglutarate → NADP+ + 2 L-Glutamate | cytosol | 1.4.1.13 | BP3754 and BP3753 | -
PHETA1: Phenylalanine transaminase | 2-Oxoglutarate + L-Phenylalanine ⇌ L-Glutamate + Phenylpyruvate | cytosol | 2.6.1.1, 2.6.1.5, 2.6.1.57 | (BP3398) or (BP2858) | -
ILETA: Isoleucine transaminase | 2-Oxoglutarate + L-Isoleucine ⇌ L-Glutamate + (S)-3-Methyl-2-oxopentanoate | cytosol | 2.6.1.42 | BP3398 | -
ACGS: N-acetylglutamate synthase | Acetyl-CoA + L-Glutamate → CoA + H+ + N-Acetyl-L-glutamate | cytosol | 2.3.1.1 | BP2335 | -
ACGK: Acetylglutamate kinase | N-Acetyl-L-glutamate + ATP C10H12N5O13P3 → ADP C10H12N5O10P2 + N-Acetyl-L-glutamyl 5-phosphate | cytosol | 2.7.2.8 | BP0383 | -
GLU5K: Glutamate 5-kinase | ATP C10H12N5O13P3 + L-Glutamate → L-Glutamate 5-phosphate + ADP C10H12N5O10P2 | cytosol | 2.7.2.11 | BP0746 | -
G5SD: Glutamate-5-semialdehyde dehydrogenase | NADPH + H+ + L-Glutamate 5-phosphate → Phosphate + NADP+ + L-Glutamate 5-semialdehyde | cytosol | 1.2.1.41 | BP2041 | -
ASPTA: Aspartate transaminase | L-Aspartate + 2-Oxoglutarate ⇌ Oxaloacetate + L-Glutamate | cytosol | 2.6.1.1 | BP2858 | -
VALTA: Valine transaminase | 2-Oxoglutarate + L-Valine ⇌ L-Glutamate + 3-Methyl-2-oxobutanoate | cytosol | 2.6.1.42, 2.6.1.6 | BP3398 | -
IPPS: 2-isopropylmalate synthase | H2O + 3-Methyl-2-oxobutanoate + Acetyl-CoA → H+ + 3-Carboxy-3-hydroxy-4-methylpentanoate + CoA | cytosol | 2.3.3.13 | BP0131 | -
ALATA_L: L-alanine transaminase | 2-Oxoglutarate + L-Alanine ⇌ L-Glutamate + Pyruvate | cytosol | 2.6.1.2 | BP2785 | -
HSTPT: Histidinol-phosphate transaminase | 3-(Imidazol-4-yl)-2-oxopropyl phosphate + L-Glutamate → 2-Oxoglutarate + L-Histidinol phosphate | cytosol | 2.6.1.9 | (BP3769) or (BP2194) | -
SDPTA: Succinyldiaminopimelate transaminase | 2-Oxoglutarate + N-Succinyl-LL-2,6-diaminoheptanedioate ⇌ L-Glutamate + N-Succinyl-2-L-amino-6-oxoheptanedioate | cytosol | 2.6.1.17 | (BP1977) or (BP0451) or (BP0945) | -
PSERT: Phosphoserine transaminase | L-Glutamate + 3-Phosphohydroxypyruvate → O-Phospho-L-serine + 2-Oxoglutarate | cytosol | 2.6.1.52 | BP0945 | -
PSP_L: Phosphoserine phosphatase (L-serine) | O-Phospho-L-serine + H2O → L-Serine + Phosphate | cytosol | 3.1.3.3 | BP0863 | -
SERAT: Serine O-acetyltransferase | Acetyl-CoA + L-Serine ⇌ O-Acetyl-L-serine + CoA | cytosol | 2.3.1.30 | BP1972 | -
CYSS: Cysteine synthase | Hydrogen sulfide + O-Acetyl-L-serine → H+ + Acetate + L-Cysteine | cytosol | 2.5.1.47, 2.5.1.65 | BP0958 | -
TRPS1: Tryptophan synthase (indoleglycerol phosphate) | C'-(3-Indolyl)-glycerol 3-phosphate + L-Serine → Glyceraldehyde 3-phosphate + L-Tryptophan + H2O | cytosol | 4.2.1.20 | BP3589 and BP3590 | -
TPI: Triose-phosphate isomerase | Dihydroxyacetone phosphate ⇌ Glyceraldehyde 3-phosphate | cytosol | 5.3.1.1 | BP0801 | -
HISTP: Histidinol-phosphatase | L-Histidinol phosphate + H2O → L-Histidinol + Phosphate | cytosol | 3.1.3.15 | BP3770 | -
HISTD: Histidinol dehydrogenase | H2O + L-Histidinol + 2 NAD+ → 3 H+ + L-Histidine + 2 NADH | cytosol | 1.1.1.23 | BP3768 | -
ACLS: Acetolactate synthase | 2 Pyruvate + H+ → CO2 + (S)-2-Acetolactate | cytosol | 2.2.1.6 | BP0790 and BP0789 | -
ACHBS: 2-aceto-2-hydroxybutanoate synthase | H+ + 2-Oxobutanoate + Pyruvate → (S)-2-Aceto-2-hydroxybutanoate + CO2 | cytosol | 2.2.1.6 | BP0790 and BP0789 | -
CS: Citrate synthase | H2O + Oxaloacetate + Acetyl-CoA → Citrate + H+ + CoA | cytosol | 2.3.3.1, 2.3.3.16, 2.3.3.3 | BP2358 | -
HSDy: Homoserine dehydrogenase (NADPH) | L-Homoserine + NADP+ ⇌ NADPH + L-Aspartate 4-semialdehyde + H+ | cytosol | 1.1.1.3 | BP1913 | -
ASAD: Aspartate-semialdehyde dehydrogenase | Phosphate + NADP+ + L-Aspartate 4-semialdehyde ⇌ NADPH + H+ + 4-Phospho-L-aspartate | cytosol | 1.2.1.11 | BP1484 | -
ASPK: Aspartate kinase | ATP C10H12N5O13P3 + L-Aspartate ⇌ ADP C10H12N5O10P2 + 4-Phospho-L-aspartate | cytosol | 2.7.2.4 | BP1913 | -
SHK3Dr: Shikimate dehydrogenase | H+ + 3-Dehydroshikimate + NADPH ⇌ Shikimate + NADP+ | cytosol | 1.1.1.25, 1.1.1.282 | BP3004 | -
SHKK: Shikimate kinase | Shikimate + ATP C10H12N5O13P3 → H+ + Shikimate 5-phosphate + ADP C10H12N5O10P2 | cytosol | 2.7.1.71 | BP3656 | -
PSCVT: 3-phosphoshikimate 1-carboxyvinyltransferase | Shikimate 5-phosphate + Phosphoenolpyruvate ⇌ Phosphate + 5-O-(1-Carboxyvinyl)-3-phosphoshikimate | cytosol | 2.5.1.19 | BP0948 | -
CHORS: Chorismate synthase | 5-O-(1-Carboxyvinyl)-3-phosphoshikimate → Phosphate + Chorismate | cytosol | 4.2.3.5 | BP1462 | -
CHORM: Chorismate mutase | Chorismate → Prephenate | cytosol | 5.4.99.5 | BP0946 | -
PPNDH: Prephenate dehydratase | H+ + Prephenate → CO2 + H2O + Phenylpyruvate | cytosol | 4.2.1.51, 4.2.1.91 | BP0946 | -
ANS: Anthranilate synthase | Chorismate + L-Glutamine → Pyruvate + Anthranilate + H+ + L-Glutamate | cytosol | 4.1.3.27 | BP3262 and BP3264 | -
ANPRT: Anthranilate phosphoribosyltransferase | 5-Phospho-alpha-D-ribose 1-diphosphate + Anthranilate → Diphosphate + N-(5-Phospho-D-ribosyl)anthranilate | cytosol | 2.4.2.18 | BP3262 | -
PRAIi: Phosphoribosylanthranilate isomerase (irreversible) | N-(5-Phospho-D-ribosyl)anthranilate → 1-(2-Carboxyphenylamino)-1-deoxy-D-ribulose 5-phosphate | cytosol | 5.3.1.24 | BP3261 | -
IGPS: Indole-3-glycerol-phosphate synthase | H+ + 1-(2-Carboxyphenylamino)-1-deoxy-D-ribulose 5-phosphate → C'-(3-Indolyl)-glycerol 3-phosphate + CO2 + H2O | cytosol | 4.1.1.48 | BP3261 | -
SDPDS: Succinyl-diaminopimelate desuccinylase | N-Succinyl-LL-2,6-diaminoheptanedioate + H2O → Succinate + LL-2,6-Diaminoheptanedioate | cytosol | 3.5.1.18 | BP1763 | -
DAPE: Diaminopimelate epimerase | LL-2,6-Diaminoheptanedioate ⇌ Meso-2,6-Diaminoheptanedioate | cytosol | 5.1.1.7 | BP3074 | -
DAPDC: Diaminopimelate decarboxylase | H+ + Meso-2,6-Diaminoheptanedioate → L-Lysine + CO2 | cytosol | 4.1.1.20 | BP3653 | -
THRS: Threonine synthase | O-Phospho-L-homoserine + H2O → L-Threonine + Phosphate | cytosol | 4.2.3.1 | BP2783 | -
THRA: Threonine aldolase | L-Threonine → Acetaldehyde + Glycine | cytosol | 4.1.2.48, 4.1.2.5 | (BP2407) or (BP2952) | -
PGM: Phosphoglycerate mutase | D-Glycerate 2-phosphate ⇌ 3-Phospho-D-glycerate | cytosol | 5.4.2.1, 5.4.2.11, 5.4.2.12 | BP0607 | -
PGK: Phosphoglycerate kinase | 3-Phospho-D-glycerate + ATP C10H12N5O13P3 ⇌ ADP C10H12N5O10P2 + 3-Phospho-D-glyceroyl phosphate | cytosol | 2.7.2.3 | BP1001 | -
PGCD: Phosphoglycerate dehydrogenase | NAD+ + 3-Phospho-D-glycerate → NADH + 3-Phosphohydroxypyruvate + H+ | cytosol | 1.1.1.95 | BP0155 | -
THDPS: Tetrahydrodipicolinate succinylase | Succinyl-CoA + 2,3,4,5-Tetrahydrodipicolinate + H2O → CoA + N-Succinyl-2-L-amino-6-oxoheptanedioate | cytosol | 2.3.1.117 | BP1764 | -
DHAD1: Dihydroxy-acid dehydratase (2,3-dihydroxy-3-methylbutanoate) | (R)-2,3-Dihydroxy-3-methylbutanoate → 3-Methyl-2-oxobutanoate + H2O | cytosol | 4.2.1.9 | BP0289 | -
DHAD2: Dihydroxy-acid dehydratase (2,3-dihydroxy-3-methylpentanoate) | (R)-2,3-Dihydroxy-3-methylpentanoate → (S)-3-Methyl-2-oxopentanoate + H2O | cytosol | 4.2.1.9 | BP0289 | -
RPE: Ribulose 5-phosphate 3-epimerase | D-Ribulose 5-phosphate ⇌ D-Xylulose 5-phosphate | cytosol | 5.1.3.1 | BP3266 | -
ATPPRT: ATP phosphoribosyltransferase | 5-Phospho-alpha-D-ribose 1-diphosphate + ATP C10H12N5O13P3 → Diphosphate + 1-(5-Phosphoribosyl)-ATP | cytosol | 2.4.2.17 | BP3767 | -
PRATPP: Phosphoribosyl-ATP pyrophosphatase | H2O + 1-(5-Phosphoribosyl)-ATP → H+ + Diphosphate + 1-(5-Phosphoribosyl)-AMP | cytosol | 3.6.1.31 | BP3774 | -
PRAMPC: Phosphoribosyl-AMP cyclohydrolase | 1-(5-Phosphoribosyl)-AMP + H2O → 1-(5-Phosphoribosyl)-5-[(5-phosphoribosylamino)methylideneamino]imidazole-4-carboxamide | cytosol | 3.5.4.19 | BP3774 | -
PRMICI: 1-(5-phosphoribosyl)-5-[(5-phosphoribosylamino)methylideneamino)imidazole-4-carboxamide isomerase | 1-(5-Phosphoribosyl)-5-[(5-phosphoribosylamino)methylideneamino]imidazole-4-carboxamide ⇌ 5-[(5-phospho-1-deoxyribulos-1-ylamino)methylideneamino]-1-(5-phosphoribosyl)imidazole-4-carboxamide | cytosol | 5.3.1.16 | BP3772 | -
IG3PS: Imidazole-glycerol-3-phosphate synthase | L-Glutamine + 5-[(5-phospho-1-deoxyribulos-1-ylamino)methylideneamino]-1-(5-phosphoribosyl)imidazole-4-carboxamide → H+ + 5-Amino-1-(5-Phospho-D-ribosyl)imidazole-4-carboxamide + D-erythro-1-(Imidazol-4-yl)glycerol 3-phosphate + L-Glutamate | cytosol | 2.4.2.-, 4.1.3.-, 4.3.2. | BP3773 and BP3771 | -
IGPDH: Imidazoleglycerol-phosphate dehydratase | D-erythro-1-(Imidazol-4-yl)glycerol 3-phosphate → 3-(Imidazol-4-yl)-2-oxopropyl phosphate + H2O | cytosol | 4.2.1.19 | BP3770 | -
ENO: Enolase | D-Glycerate 2-phosphate ⇌ H2O + Phosphoenolpyruvate | cytosol | 4.2.1.11 | BP2386 | -
PYK: Pyruvate kinase | Phosphoenolpyruvate + H+ + ADP C10H12N5O10P2 → Pyruvate + ATP C10H12N5O13P3 | cytosol | 2.7.1.40 | BP3333 | -
DDPA: 3-deoxy-D-arabino-heptulosonate 7-phosphate synthetase | D-Erythrose 4-phosphate + H2O + Phosphoenolpyruvate → Phosphate + 2-Dehydro-3-deoxy-D-arabino-heptonate 7-phosphate | cytosol | 2.5.1.54 | BP2908 | -
DHQS: 3-dehydroquinate synthase | 2-Dehydro-3-deoxy-D-arabino-heptonate 7-phosphate → Phosphate + 3-Dehydroquinate | cytosol | 4.2.3.4 | BP3657 | -
ACODA: Acetylornithine deacetylase | N2-Acetyl-L-ornithine + H2O → Ornithine + Acetate | cytosol | 3.5.1.14, 3.5.1.16 | (BP3588) or (BP0655) | -
OCBT: Ornithine carbamoyltransferase | Ornithine + Carbamoyl phosphate ⇌ L-Citrulline + H+ + Phosphate | cytosol | 2.1.3.3 | BP3538 | -
ARGSS: Argininosuccinate synthase | L-Citrulline + ATP C10H12N5O13P3 + L-Aspartate → N(omega)-(L-Arginino)succinate + H+ + AMP C10H12N5O7P + Diphosphate | cytosol | 6.3.4.5 | BP3537 | -
ARGSL: Argininosuccinate lyase | N(omega)-(L-Arginino)succinate ⇌ L-Arginine + Fumarate | cytosol | 4.3.2.1 | BP2702 | -